Path2Models BMID000000140882: Streptomycin biosynthesis
Organism: Streptococcus pyogenes serotype M1 (strain ATCC BAA-947 / MGAS5005)
8 reactions and 13 genes.
The model assigns no subsystems; reactions are grouped by the KEGG pathway of their KEGG reaction, so a group may be only a fragment of its pathway. Arrows are two-way because the pipeline did not curate directions.

reaction | equation | compartment | EC | gene rule | PMID
ATP:D-glucose 6-phosphotransferase | H(+) + beta-D-glucose 6-phosphate(2-) + ADP ⇌ ATP + D-glucopyranose | intracellular | 2.7.1.1, 2.7.1.2 | M5005_Spy_1257 or M5005_Spy_1311 | -
dTDP-6-deoxy-L-talose:NADP+ 4-oxidoreductase | H(+) + dTDP-4-dehydro-6-deoxy-L-mannose(2-) + NADPH ⇌ NADP(+) + dTDP-6-deoxy-beta-L-mannose | intracellular | 1.1.1.133, 1.1.1.134 | M5005_Spy_0602 or MetaCyc_GHFC_658_MONOMER | -
dTDP-4-dehydro-6-deoxy-D-glucose 3,5-epimerase | dTDP-4-dehydro-6-deoxy-L-mannose(2-) ⇌ dTDP-4-dehydro-6-deoxy-alpha-D-glucose | intracellular | 5.1.3.13 | M5005_Spy_0735 or MetaCyc_GHFC_794_MONOMER | -
dTDPglucose 4,6-hydro-lyase | H2O + dTDP-4-dehydro-6-deoxy-alpha-D-glucose ⇌ dTDP-alpha-D-glucose | intracellular | 4.2.1.46 | M5005_Spy_0736 or MetaCyc_GHFC_795_MONOMER | -
dTTP:alpha-D-glucose-1-phosphate thymidylyltransferase | H(+) + diphosphate(3-) + dTDP-alpha-D-glucose ⇌ H(+) + dTTP(3-) + alpha-D-glucose 1-phosphate(2-) | intracellular | 2.7.7.24, 2.7.7.33 | M5005_Spy_0734 or MetaCyc_GHFC_793_MONOMER | -
alpha-D-Glucose 1-phosphate 1,6-phosphomutase | beta-D-glucose 6-phosphate(2-) ⇌ alpha-D-glucose 1-phosphate(2-) | intracellular | 5.4.2.2, 5.4.2.5 | M5005_Spy_0938 | -
1D-myo-inositol-3-phosphate lyase (isomerizing) | beta-D-glucose 6-phosphate(2-) ⇌ 1D-myo-inositol 3-phosphate(2-) | intracellular | 5.5.1.4 | - | -
1D-myo-Inositol 3-phosphate phosphohydrolase | H2O + 1D-myo-inositol 3-phosphate(2-) ⇌ myo-inositol + phosphate | intracellular | 3.1.3.25 | M5005_Spy_0957 or MetaCyc_GHFC_1016_MONOMER | -

Genes: M5005_Spy_1257, M5005_Spy_1311, M5005_Spy_0957, MetaCyc_GHFC_1016_MONOMER, M5005_Spy_0602, MetaCyc_GHFC_658_MONOMER, M5005_Spy_0735, MetaCyc_GHFC_794_MONOMER, M5005_Spy_0736, MetaCyc_GHFC_795_MONOMER, M5005_Spy_0734, MetaCyc_GHFC_793_MONOMER, M5005_Spy_0938